Alternate Carbon and Nitrogen source, Amines and Polyamines Metabolism in an organism or community that the file does not name
Subsystem of SRR9275002.asm1 (Gibbons-Lab/2021_microbiome_course_data), a genome-scale metabolic model of an organism or community that the file does not name. It holds 11 reactions and 2 genes.
The model file names no subsystems; reactions are grouped by the subsystem or pathway that their identifiers have in BiGG, VMH, KEGG or MetaCyc, so a group may be only a fragment of its pathway.

reaction | equation | compartment | EC | gene rule | PMID
CHOLINE-SULFATASE-RXN | Choline sulfate + H2O -> Choline + H+ + Sulfate | cytosol | 3.1.6.6 | - | -
Creatinase | Creatine cytosol + H2O -> Sarcosine + Urea | cytosol | - | - | -
Sarcosine oxidase  tetrahydrofolate dependent | O2 + Sarcosine + 5,6,7,8-Tetrahydrofolate -> Glycine + Hydrogen peroxide + 5,10-Methylenetetrahydrofolate | cytosol | - | - | -
Carnitine 3 dehydrogenase | L-Carnitine + Nicotinamide adenine dinucleotide -> 3 dehydrocarnitine + H+ + Nicotinamide adenine dinucleotide - reduced | cytosol | - | - | -
3 oxoacid CoA transferase  Succinyl CoA dehydrocarnitine | 3 dehydrocarnitine + Succinyl-CoA -> 3 dehydrocarnitine coenzyme A + Succinate | cytosol | - | - | -
Glycine betaine CoA C acetyltransferase | Coenzyme A + 3 dehydrocarnitine coenzyme A <-> Acetyl-CoA + Glycine betaine coenzyme A | cytosol | - | - | -
Glycine betaine CoA thioesterase | Glycine betaine coenzyme A + H2O -> Coenzyme A + Glycine betaine + H+ | cytosol | - | - | -
Creatinine iminohydrolase | Creatinine + H2O + H+ -> N Methylhydantoin + Ammonium | cytosol | - | k141_41_120 | -
N methylhydantoinase  ATP hydrolysing | ATP + 2 H2O + N Methylhydantoin -> N Carbamoylsarcosine + ADP + 2 H+ + Phosphate | cytosol | - | - | -
N carbamoylsarcosine amidohydrolase | N Carbamoylsarcosine + H2O + 2 H+ -> CO2 + Ammonium + Sarcosine | cytosol | - | - | -
Putrescine Transaminase  pyruvate | Putrescine + Pyruvate -> 4-Aminobutanal + L-Alanine | cytosol | - | k141_50_49 | -

Genes: k141_41_120, k141_50_49